One subsystem of L_acidophilus_NCFM (cumbof/muODE), a genome-scale metabolic model of an organism or community that the file does not name: 5 reactions and 2 genes.

reaction | equation | compartment | EC | gene rule | PMID
glutamine racemase | L-Glutamine ⇌ D-Glutamine | cytosol | 5.1.1.10, 5.1.1.1 | NC_006814_3_254 or NC_006814_3_706 | -
serine racemase | L-Serine ⇌ D-Serine | cytosol | 5.1.1.10, 5.1.1.1 | NC_006814_3_254 or NC_006814_3_706 | -
ornithine racemase | Ornithine ⇌ D-Ornithine | cytosol | 5.1.1.10, 5.1.1.1 | NC_006814_3_254 or NC_006814_3_706 | -
2-Amino-3-mercaptopropionic acid racemase | L-Cysteine ⇌ D-Cysteine | cytosol | 5.1.1.10, 5.1.1.1 | NC_006814_3_254 or NC_006814_3_706 | -
amino-acid racemase | L-Amino acid ⇌ D-Amino acid | cytosol | 5.1.1.10, 5.1.1.1 | NC_006814_3_254 or NC_006814_3_706 | -

Genes: NC_006814_3_254, NC_006814_3_706

Subsystem: staphylopine biosynthesis